One subsystem of SRR9206348.asm1 (Gibbons-Lab/2021_microbiome_course_data), a genome-scale metabolic model of an organism or community that the file does not name: 21 reactions and 15 genes.
The model file names no subsystems; reactions are grouped by the subsystem or pathway that their identifiers have in BiGG, VMH, KEGG or MetaCyc, so a group may be only a fragment of its pathway.

1. Allantoate amidinohydrolase  reversible, EC 3.5.3.4
   Allantoate + H2O <-> (-)-Ureidoglycolate + Urea  (cytosol)
   Rhea 11016, 11017; KEGG R02422; MetaNetX MNXR95767

2. N-Formyl-L-glutamate amidohydrolase, EC 3.5.1.68
   N-Formyl-L-glutamate + H2O -> Formate + L-Glutamate + H+  (cytosol)
   Rhea 12476, 12477; KEGG R00525; MetaNetX MNXR101945

3. Histidinol-phosphate transaminase, EC 2.6.1.9
   L-Glutamate + 3-(Imidazol-4-yl)-2-oxopropyl phosphate -> 2-Oxoglutarate + L-Histidinol phosphate  (cytosol)
   Genes: k141_48_30
   Rhea 23744, 23745; KEGG R03243; MetaNetX MNXR95852

4. Histidinol-phosphatase, EC 3.1.3.15
   H2O + L-Histidinol phosphate -> L-Histidinol + Phosphate  (cytosol)
   Genes: k141_48_31 or k141_53_19
   Rhea 14465, 14466; KEGG R03013; MetaNetX MNXR100642

5. Histidinol dehydrogenase, cytosol, EC 1.1.1.23
   H2O + L-Histidinol + 2 NAD+ -> 3 H+ + L-Histidine + 2 NADH  (cytosol)
   Genes: k141_48_29
   Rhea 20641, 20642; KEGG R01158; MetaNetX MNXR100587

6. Histidase r, EC 4.3.1.3
   L-Histidine -> Ammonium + Urocanate  (cytosol)
   Genes: k141_21_15
   Rhea 21232, 21233; KEGG R01168; MetaNetX MNXR100639

7. Urocanase, EC 4.2.1.49
   H2O + Urocanate -> 4-Imidazolone-5-propanoate  (cytosol)
   Genes: k141_21_14
   Rhea 13101, 13102; KEGG R02914; MetaNetX MNXR105150

8. 4 Imidazolone 5 propanoate propionase
   4-Imidazolone-5-propanoate + H2O -> N-Formimino-L-glutamate  (cytosol)
   Genes: k141_21_16
   MetaNetX MNXR95027

9. N Formimino L glutamate formiminohydrolase
   H2O + N-Formimino-L-glutamate -> Formamide + L-Glutamate  (cytosol)
   MetaNetX MNXR101943

10. Imidazolonepropionase, EC 3.5.2.7
   4-Imidazolone-5-propanoate + H2O -> N-Formimidoyl-L-glutamate  (cytosol)
   Genes: k141_21_16
   Rhea 23660, 23661; KEGG R02288; MetaNetX MNXR100896

11. Formimidoyltransferase cyclodeaminase, EC 2.1.2.5, 4.3.1.4
   N-Formimidoyl-L-glutamate + 5,6,7,8-Tetrahydrofolate -> 5-Formiminotetrahydrofolate + L-Glutamate  (cytosol)
   Genes: k141_21_13
   Rhea 15097, 15098; KEGG R02287; MetaNetX MNXR100281

12. Histidinol dehydrogenase, EC 1.1.1.23
   H2O + L-Histidinol + 2 NAD+ -> 3 H+ + L-Histidine + 2 NADH  (cytosol)
   Genes: k141_48_29
   Rhea 20641, 20642; KEGG R01158; MetaNetX MNXR100587

13. Histidinol dehydrogenase step (Histidinal forming)
   L-Histidinol + NAD+ <-> H+ + L-histidinal + NADH  (cytosol)
   Genes: k141_48_29

14. Histidinol dehydrogenase (histidine forming)
   H2O + L-histidinal + NAD+ -> 2 H+ + L-Histidine + NADH  (cytosol)
   Genes: k141_48_29

15. Phosphoribosylpyrophosphate synthetase, EC 2.7.6.1
   ATP + Alpha-D-Ribose 5-phosphate <-> AMP + H+ + 5-Phospho-alpha-D-ribose 1-diphosphate  (cytosol)
   Genes: k141_48_234
   MetaNetX MNXR103215

16. ATP phosphoribosyltransferase, EC 2.4.2.17
   ATP + 5-Phospho-alpha-D-ribose 1-diphosphate -> Diphosphate + 1-(5-Phosphoribosyl)-ATP  (cytosol)
   Genes: k141_48_28
   Rhea 18473, 18474; KEGG R01071; MetaNetX MNXR96132

17. Phosphoribosyl-ATP pyrophosphatase, EC 3.6.1.31
   H2O + 1-(5-Phosphoribosyl)-ATP -> H+ + Diphosphate + 1-(5-Phosphoribosyl)-AMP  (cytosol)
   Genes: k141_48_29 or k141_48_35 or k141_53_63
   Rhea 22828, 22829; KEGG R04035; MetaNetX MNXR103155

18. Phosphoribosyl-AMP cyclohydrolase, EC 3.5.4.19
   H2O + 1-(5-Phosphoribosyl)-AMP -> 1-(5-Phosphoribosyl)-5-[(5-phosphoribosylamino)methylideneamino]imidazole-4-carboxamide  (cytosol)
   Genes: k141_48_29 or k141_48_35
   Rhea 20049, 20050; KEGG R04037; MetaNetX MNXR103154

19. 1-(5-phosphoribosyl)-5-[(5-phosphoribosylamino)methylideneamino)imidazole-4-carboxamide isomerase, EC 5.3.1.16
   1-(5-Phosphoribosyl)-5-[(5-phosphoribosylamino)methylideneamino]imidazole-4-carboxamide <-> 5-[(5-phospho-1-deoxyribulos-1-ylamino)methylideneamino]-1-(5-phosphoribosyl)imidazole-4-carboxamide  (cytosol)
   Genes: k141_48_33 or k141_48_34
   Rhea 15469, 15470; KEGG R04640; MetaNetX MNXR103169

20. Imidazole-glycerol-3-phosphate synthase, EC 2.4.2.-, 4.1.3.-
   L-Glutamine + 5-[(5-phospho-1-deoxyribulos-1-ylamino)methylideneamino]-1-(5-phosphoribosyl)imidazole-4-carboxamide -> 5-Amino-1-(5-Phospho-D-ribosyl)imidazole-4-carboxamide + D-erythro-1-(Imidazol-4-yl)glycerol 3-phosphate + L-Glutamate + H+  (cytosol)
   Genes: k141_48_32 or k141_48_34 or (k141_48_32 and k141_48_34)
   Rhea 24793, 24794; KEGG R04558; MetaNetX MNXR100811

21. Imidazoleglycerol-phosphate dehydratase, EC 4.2.1.19
   D-erythro-1-(Imidazol-4-yl)glycerol 3-phosphate -> H2O + 3-(Imidazol-4-yl)-2-oxopropyl phosphate  (cytosol)
   Genes: k141_48_31
   Rhea 11040, 11041; KEGG R03457; MetaNetX MNXR100813

Genes: k141_21_16, k141_48_28, k141_21_13, k141_48_29, k141_21_15, k141_48_31, k141_53_19, k141_48_30, k141_48_32, k141_48_34, k141_48_35, k141_53_63, k141_48_33, k141_48_234, k141_21_14

Subsystem: Histidine metabolism